One subsystem of AGORA 1.03 Escherichia albertii TW07627, a genome-scale metabolic model of Escherichia albertii TW07627: 9 reactions and 15 genes.

- L-cysteinylglycine + H2O → L-cysteine + Glycine in the cytosol. Alanyl Aminopeptidase (Cys-Gly) (EC 3.4.11.1, 3.4.11.2, 3.4.11.23), encoded by ((g.1841.peg.2987)) or ((g.1841.peg.3603)) or ((g.1841.peg.799 or g.1841.peg.927)) or ((g.1841.peg.2337)) or ((g.1841.peg.2578)) or ((g.1841.peg.4393)) or ((g.1841.peg.237)) or ((g.1841.peg.3342 or g.1841.peg.4393)).
- ATP + L-cysteine + L-glutamate(1-) → ADP + gamma-L-Glutamyl-L-cysteine + H+ + phosphate in the cytosol. Gamma-Glutamylcysteine Synthetase (EC 6.3.2.2), encoded by g.1841.peg.843.
- ATP + gamma-L-Glutamyl-L-cysteine + Glycine → ADP + Reduced glutathione + H+ + phosphate in the cytosol. Glutathione Synthetase (EC 6.3.2.3), encoded by g.1841.peg.4650.
- 2 Reduced glutathione + Hydrogen peroxide → Oxidized glutathione + 2 H2O in the cytosol. Glutathione Peroxidase, encoded by ((g.1841.peg.1867)) or ((g.1841.peg.1867)).
- 2 Reduced glutathione + NADP+ ⇌ Oxidized glutathione + H+ + NADPH in the cytosol. glutathione disulfide reductase, encoded by g.1841.peg.3020.
- 5-oxoprolinate + ATP + 2 H2O → ADP + L-glutamate(1-) + H+ + phosphate in the cytosol. 5-Oxoproline Amidohydrolase (ATP-Hydrolysing) (Ir), encoded by g.1841.peg.4776.
- L-3-Cyanoalanine + L-glutamate(1-) + H+ ⇌ gamma-Glutamyl-beta-cyanoalanine + H2O in the cytosol. (5-Glutamyl)-peptide:amino-acid 5-glutamyltransferase, encoded by g.1841.peg.3322.
- L-3-Cyanoalanine + L-glutamate(1-) + 2 H+ → gamma-Glutamyl-3-aminopropiononitrile + CO2 + H2O in the cytosol. (5-Glutamyl)-peptide:amino-acid 5-glutamyltransferase, encoded by g.1841.peg.3322.
- L-cysteinylglycine + L-glutamate(1-) → Reduced glutathione + H2O in the cytosol. Gamma-glutamyltransferase, encoded by g.1841.peg.3322.

Genes: g.1841.peg.3322, g.1841.peg.2987, g.1841.peg.3603, g.1841.peg.799, g.1841.peg.927, g.1841.peg.2337, g.1841.peg.2578, g.1841.peg.4393, g.1841.peg.237, g.1841.peg.3342, g.1841.peg.843, g.1841.peg.1867, g.1841.peg.3020, g.1841.peg.4650, g.1841.peg.4776

Subsystem: Glutathione metabolism